Nicotinate and nicotinamide metabolism in Bacteroides fragilis
Subsystem of . (ModelSEED/MicrobiomeNotebooks), a genome-scale metabolic model of Bacteroides fragilis. It holds 16 reactions and 16 genes.
The model file names no subsystems; reactions are grouped by the subsystem or pathway that their identifiers have in BiGG, VMH, KEGG or MetaCyc, so a group may be only a fragment of its pathway.

1. NAD+ phosphohydrolase, EC 3.6.1.22, 3.6.1.9
   H2O + NAD → AMP + 2 H+ + Nicotinamide ribonucleotide  (cytosol)
   Genes: DNPFAC_11465

2. Nicotinamide ribonucleotide phosphohydrolase, EC 3.1.3.5
   H2O + Nicotinamide ribonucleotide → Phosphate + N-Ribosylnicotinamide  (cytosol)
   Genes: DNPFAC_06480 or DNPFAC_06485 or DNPFAC_12865 or DNPFAC_19105 or DNPFAC_07935

3. N-Ribosylnicotinamide:orthophosphate ribosyltransferase, EC 2.4.2.1
   Phosphate + N-Ribosylnicotinamide ⇌ H+ + Nicotinamide + Ribose 1-phosphate  (cytosol)
   Genes: DNPFAC_22055

4. Nicotinate D-ribonucleoside:orthophosphate ribosyltransferase, EC 2.4.2.1
   Phosphate + Nicotinate D-ribonucleoside ⇌ H+ + Niacin + Ribose 1-phosphate  (cytosol)
   Genes: DNPFAC_22055

5. nicotinic acid mononucleotide pyrophosphorylase, EC 2.4.2.11, 6.3.4.21
   H2O + ATP + PRPP + Niacin → ADP + Phosphate + PPi + H+ + Nicotinate ribonucleotide  (cytosol)
   Genes: DNPFAC_22315

6. Nicotinate D-ribonucleotide phosphohydrolase, EC 3.1.3.5
   H2O + Nicotinate ribonucleotide → Phosphate + Nicotinate D-ribonucleoside  (cytosol)
   Genes: DNPFAC_06480 or DNPFAC_06485 or DNPFAC_12865 or DNPFAC_19105 or DNPFAC_07935 or DNPFAC_18310

7. Nicotinamide-D-ribonucleotide amidohydrolase, EC 3.5.1.42
   H2O + Nicotinamide ribonucleotide ⇌ NH3 + Nicotinate ribonucleotide  (cytosol)
   Genes: DNPFAC_17255

8. ATP:nicotinamide-nucleotide adenylyltransferase, EC 2.7.7.1, 2.7.7.18
   ATP + Nicotinate ribonucleotide ⇌ PPi + Deamido-NAD  (cytosol)
   Genes: DNPFAC_23175

9. Deamido-NAD+:L-glutamine amido-ligase (AMP-forming), EC 6.3.5.1
   H2O + ATP + L-Glutamine + Deamido-NAD → NAD + PPi + AMP + L-Glutamate + 2 H+  (cytosol)
   Genes: DNPFAC_20095

10. deamido-NAD+:ammonia ligase (AMP-forming), EC 6.3.1.5, 6.3.5.1
   ATP + NH3 + Deamido-NAD → NAD + PPi + AMP + 2 H+  (cytosol)
   Genes: DNPFAC_20095

11. Nicotinate D-ribonucleotide:diphosphate phosphoribosyltransferase, EC 2.4.2.11
   PPi + Nicotinate ribonucleotide ⇌ PRPP + Niacin  (cytosol)
   Genes: DNPFAC_22315

12. Nicotinate-nucleotide:pyrophosphate phosphoribosyltransferase (carboxylating), EC 2.4.2.19
   H+ + PRPP + Quinolinate → CO2 + PPi + Nicotinate ribonucleotide  (cytosol)
   Genes: DNPFAC_11380

13. ATP:nicotinamide-nucleotide adenylyltransferase, EC 2.7.7.1, 2.7.7.18
   ATP + Nicotinamide ribonucleotide → NAD + PPi  (cytosol)
   Genes: DNPFAC_23175

14. ATP:NAD+ 2'-phosphotransferase, EC 2.7.1.23
   ATP + NAD ⇌ NADP + ADP + H+  (cytosol)
   Genes: DNPFAC_00610

15. L-aspartate:oxygen oxidoreductase, EC 1.4.3.16
   O2 + L-Aspartate → H2O2 + H+ + Iminoaspartate  (cytosol)
   Genes: DNPFAC_03945

16. glycerone phosphate:iminosuccinate alkyltransferase (cyclizing), EC 2.5.1.72
   Glycerone-phosphate + Iminoaspartate → 2 H2O + Phosphate + Quinolinate  (cytosol)
   Genes: DNPFAC_03890

Genes: DNPFAC_03890, DNPFAC_06480, DNPFAC_06485, DNPFAC_12865, DNPFAC_19105, DNPFAC_07935, DNPFAC_18310, DNPFAC_20095, DNPFAC_17255, DNPFAC_11380, DNPFAC_23175, DNPFAC_22055, DNPFAC_22315, DNPFAC_11465, DNPFAC_00610, DNPFAC_03945